gaz_fluxes_update (AzizBenA/iABA974_SoF1_GEM): PHAs Metabolism
Organism: an organism or community that the file does not name
86 reactions and 4 genes.
The model file names no subsystems; reactions are grouped by the subsystem or pathway that their identifiers have in BiGG, VMH, KEGG or MetaCyc, so a group may be only a fragment of its pathway.

1. 3 Hydroxyacyl ACPCoA Transacylase
   (R)-3-Hydroxytetradecanoyl-[acyl-carrier protein] + CoA ⇌ Acyl carrier protein + (R)-3-hydroxytetradecanoyl-coa  (cytosol)

2. 3 hydroxyacyl Coa dehydratase   3R  3 hydroxytetradecanoyl CoA
   (R)-3-hydroxytetradecanoyl-coa ⇌ H2O + Trans-Tetradec-2-enoyl-CoA  (cytosol)
   Genes: AAFOLC_13640

3. R hydroxy acyl CoA thioesterase  C140
   (R)-3-hydroxytetradecanoyl-coa + H2O → 3 Hydroxytetradecanoic acid + CoA + H+  (cytosol)
   Genes: AAFOLC_00890

4. R 3 Hydroxyacid Acyl CoA Synthetase  C140
   3 Hydroxytetradecanoic acid + ATP + CoA → (R)-3-hydroxytetradecanoyl-coa + AMP + Diphosphate  (cytosol)

5. 3R  3 Hydroxyacyl CoANADP oxidoreductase, EC 1.1.1.36
   3-Oxotetradecanoyl-CoA + H+ + NADPH ⇌ (R)-3-hydroxytetradecanoyl-coa + NADP+  (cytosol)
   Genes: AAFOLC_09690

6. 3 Hydroxy 4 Acetylthiobutanoyl CoA Hydrolase
   3 Hydroxy 4 acetylthiobutanyl CoA + H2O → 3 Hydroxy 4 acetylthiobutanoic acid + CoA + H+  (cytosol)
   Genes: AAFOLC_00890

7. 3 hydroxyacyl Coa dehydratase   3R  3 hydroxypentanoyl CoA
   3 Hydroxpypentoyl CoA ⇌ H2O + Pent-2-enoyl-CoA  (cytosol)
   Genes: AAFOLC_09565 or AAFOLC_13640

8. R hydroxy acyl CoA thioesterase  C50
   3 Hydroxpypentoyl CoA + H2O → 3 Hydroxypentanoic acid + CoA + H+  (cytosol)
   Genes: AAFOLC_00890

9. 3R  3 Hydroxyacyl CoANADP oxidoreductase, EC 1.1.1.36
   3-Oxodecanoyl-CoA + H+ + NADPH ⇌ (R)-Hydroxydecanoyl-CoA + NADP+  (cytosol)
   Genes: AAFOLC_09690

10. 3 hydroxyacyl Coa dehydratase   3R  3 hydroxydecanoyl CoA
   (R)-Hydroxydecanoyl-CoA ⇌ Trans-Dec-2-enoyl-CoA + H2O  (cytosol)
   Genes: AAFOLC_13640

11. R hydroxy acyl CoA thioesterase  C100
   (R)-Hydroxydecanoyl-CoA + H2O → 3 hydroxydecanoic acid + CoA + H+  (cytosol)
   Genes: AAFOLC_00890

12. R 3 Hydroxyacid Acyl CoA Synthetase  C100
   3 hydroxydecanoic acid + ATP + CoA → (R)-Hydroxydecanoyl-CoA + AMP + Diphosphate  (cytosol)

13. 3R  3 Hydroxyacyl CoANADP oxidoreductase
   3 oxo 4Z decenoyl CoA + H+ + NADPH ⇌ 3 Hydroxy 4Z decenoyl CoA + NADP+  (cytosol)
   Genes: AAFOLC_09690

14. 3 hydroxyacyl Coa dehydratase   R  3 hydroxy  4Z  decenyl CoA
   3 Hydroxy 4Z decenoyl CoA ⇌ 2 trans 4 cis decadienoyl CoA + H2O  (cytosol)
   Genes: AAFOLC_13640

15. R hydroxy phenyl acyl CoA thioesterase  C101
   3 Hydroxy 4Z decenoyl CoA + H2O → 3 Hydroxy 4Z decenic acid + CoA + H+  (cytosol)
   Genes: AAFOLC_00890

16. R 3 Hydroxyacid Acyl CoA Synthetase  C101
   3 Hydroxy 4Z decenic acid + ATP + CoA → 3 Hydroxy 4Z decenoyl CoA + AMP + Diphosphate  (cytosol)

17. R  Hydroxyacyl CoANADP oxidoreductase
   3-Oxododecanoyl-CoA + H+ + NADPH ⇌ (R)-3-Hydroxydodecanoyl-CoA + NADP+  (cytosol)
   Genes: AAFOLC_09690

18. 3 hydroxyacyl Coa dehydratase   3R  3 hydroxydodecanoyl CoA
   (R)-3-Hydroxydodecanoyl-CoA ⇌ Trans-Dodec-2-enoyl-CoA + H2O  (cytosol)
   Genes: AAFOLC_13640

19. R hydroxy acyl CoA thioesterase  C120
   (R)-3-Hydroxydodecanoyl-CoA + H2O → 3 Hydroxydodecanoic acid + CoA + H+  (cytosol)
   Genes: AAFOLC_00890

20. R 3 Hydroxyacid Acyl CoA Synthetase  C120
   3 Hydroxydodecanoic acid + ATP + CoA → (R)-3-Hydroxydodecanoyl-CoA + AMP + Diphosphate  (cytosol)

21. R  Hydroxyacyl CoANADP oxidoreductase
   3 oxo 5Z dodedecenyl CoA + H+ + NADPH ⇌ (R)-Hydroxydodecanoyl-5-en-CoA + NADP+  (cytosol)
   Genes: AAFOLC_09690

22. 3 hydroxyacyl Coa dehydratase   3R  3 hydroxy  5Z  dodedecenyl CoA
   (R)-Hydroxydodecanoyl-5-en-CoA ⇌ Trans cis dodedeca 2 5 dienoyl CoA + H2O  (cytosol)
   Genes: AAFOLC_13640

23. R hydroxy acyl CoA thioesterase  C121
   (R)-Hydroxydodecanoyl-5-en-CoA + H2O → 3 Hydroxydodecanoic 5 en acid + CoA + H+  (cytosol)
   Genes: AAFOLC_00890

24. R 3 Hydroxyacid Acyl CoA Synthetase  C121
   3 Hydroxydodecanoic 5 en acid + ATP + CoA → (R)-Hydroxydodecanoyl-5-en-CoA + AMP + Diphosphate  (cytosol)

25. R  Hydroxyacyl CoANADP oxidoreductase
   3 oxo 6Z dodedecenyl CoA + H+ + NADPH ⇌ 3 hydroxy 6Z dodedecenyl CoA + NADP+  (cytosol)
   Genes: AAFOLC_09690

26. 3 hydroxyacyl Coa dehydratase   R  3 hydroxy  6Z  dodedecenyl CoA
   3 hydroxy 6Z dodedecenyl CoA ⇌ Trans cis dodedec 2 6 dienoyl CoA + H2O  (cytosol)
   Genes: AAFOLC_13640

27. R hydroxy acyl CoA thioesterase  C121d6
   3 hydroxy 6Z dodedecenyl CoA + H2O → 3 Hydroxydodecanoic 6 en acid + CoA + H+  (cytosol)
   Genes: AAFOLC_00890

28. R 3 Hydroxyacid Acyl CoA Synthetase  C121d6
   3 Hydroxydodecanoic 6 en acid + ATP + CoA → 3 hydroxy 6Z dodedecenyl CoA + AMP + Diphosphate  (cytosol)

29. R  Hydroxyacyl CoANADP oxidoreductase
   3 oxo 5Z tetradecenyl CoA + H+ + NADPH ⇌ 3 hydroxy 5Z tetradecenyl CoA + NADP+  (cytosol)
   Genes: AAFOLC_09690

30. 3 hydroxyacyl Coa dehydratase   3R  3 hydroxy  5Z  tetradecenyl CoA
   3 hydroxy 5Z tetradecenyl CoA ⇌ H2O + Trans cis tetradeca 2 5 dienoyl CoA  (cytosol)
   Genes: AAFOLC_13640

31. R hydroxy acyl CoA thioesterase  C141
   3 hydroxy 5Z tetradecenyl CoA + H2O → 3 hydroxy 5Z tetradecenic acid + CoA + H+  (cytosol)
   Genes: AAFOLC_00890

32. R 3 Hydroxyacid Acyl CoA Synthetase  C141
   3 hydroxy 5Z tetradecenic acid + ATP + CoA → 3 hydroxy 5Z tetradecenyl CoA + AMP + Diphosphate  (cytosol)

33. R  Hydroxyacyl CoANADP oxidoreductase
   3 oxo 7Z tetradecenyl CoA + H+ + NADPH ⇌ (R)-3-hydroxy-cis-myristol-7-eoyl-CoA + NADP+  (cytosol)
   Genes: AAFOLC_09690

34. 3 hydroxyacyl Coa dehydratase   3R  3 hydroxy  7Z  tetradecenyl CoA
   (R)-3-hydroxy-cis-myristol-7-eoyl-CoA ⇌ H2O + Trans cis tetradeca 2 7 dienoyl CoA  (cytosol)
   Genes: AAFOLC_13640

35. R hydroxy acyl CoA thioesterase  C141
   (R)-3-hydroxy-cis-myristol-7-eoyl-CoA + H2O → 3 hydroxy cis myristol 7 en + CoA + H+  (cytosol)
   Genes: AAFOLC_00890

36. R 3 Hydroxyacid Acyl CoA Synthetase  C141
   3 hydroxy cis myristol 7 en + ATP + CoA → (R)-3-hydroxy-cis-myristol-7-eoyl-CoA + AMP + Diphosphate  (cytosol)

37. R  Hydroxyacyl CoANADP oxidoreductase
   3 oxo 5Z 8Z tetradec dienyl CoA + H+ + NADPH ⇌ 3 hydroxy 5Z 8Z tetradecedienyl CoA + NADP+  (cytosol)
   Genes: AAFOLC_09690

38. 3 hydroxyacyl Coa dehydratase   3R  3 hydroxy 5Z 8Z  tetradecedienyl CoA
   3 hydroxy 5Z 8Z tetradecedienyl CoA ⇌ H2O + Trans cis cis tetradec 2 5 8 trienoyl CoA  (cytosol)
   Genes: AAFOLC_13640

39. R hydroxy acyl CoA thioesterase  C142
   3 hydroxy 5Z 8Z tetradecedienyl CoA + H2O → 3 hydroxy 5Z 8Z tetradecedienic acid + CoA + H+  (cytosol)
   Genes: AAFOLC_00890

40. 3R  3 Hydroxyacyl CoANADP oxidoreductase, EC 1.1.1.36
   3-Oxohexanoyl-CoA + H+ + NADPH ⇌ (R)-Hydroxyhexanoyl-CoA + NADP+  (cytosol)
   Genes: AAFOLC_09690

41. 3 hydroxyacyl Coa dehydratase   3R  3 hydroxyhexanoyl CoA
   (R)-Hydroxyhexanoyl-CoA ⇌ H2O + Trans-Hex-2-enoyl-CoA  (cytosol)
   Genes: AAFOLC_09565 or AAFOLC_13640

42. R hydroxy acyl CoA thioesterase  C60
   (R)-Hydroxyhexanoyl-CoA + H2O → 3 hydroxyhexanoic acid + CoA + H+  (cytosol)
   Genes: AAFOLC_00890

43. R 3 Hydroxyacid Acyl CoA Synthetase  C60
   3 hydroxyhexanoic acid + ATP + CoA → (R)-Hydroxyhexanoyl-CoA + AMP + Diphosphate  (cytosol)

44. 3R  3 Hydroxyacyl CoANADP oxidoreductase
   3 oxoheptanoyl CoA + H+ + NADPH ⇌ 3 Hydroxyheptanoyl CoA + NADP+  (cytosol)
   Genes: AAFOLC_09690

45. 3 hydroxyacyl Coa dehydratase   3R  3 hydroxyheptanoyl CoA
   3 Hydroxyheptanoyl CoA ⇌ H2O + Hep 2 enoyl CoA  (cytosol)
   Genes: AAFOLC_09565 or AAFOLC_13640

46. R hydroxy acyl CoA thioesterase  C70
   3 Hydroxyheptanoyl CoA + H2O → 3 hydroxyheptanoic acid + CoA + H+  (cytosol)
   Genes: AAFOLC_00890

47. 3R  3 Hydroxyacyl CoANADP oxidoreductase, EC 1.1.1.36
   3-Oxooctanoyl-CoA + H+ + NADPH ⇌ (R)-Hydroxyoctanoyl-CoA + NADP+  (cytosol)
   Genes: AAFOLC_09690

48. 3 hydroxyacyl Coa dehydratase   3R  3 hydroxyoctanoyl CoA
   (R)-Hydroxyoctanoyl-CoA ⇌ H2O + Trans-Oct-2-enoyl-CoA  (cytosol)
   Genes: AAFOLC_09565 or AAFOLC_13640

49. R hydroxy acyl CoA thioesterase  C80
   (R)-Hydroxyoctanoyl-CoA + H2O → 3 hydroxyoctanoic acid + CoA + H+  (cytosol)
   Genes: AAFOLC_00890

50. R 3 Hydroxyacid Acyl CoA Synthetase  C80
   3 hydroxyoctanoic acid + ATP + CoA → (R)-Hydroxyoctanoyl-CoA + AMP + Diphosphate  (cytosol)

51. 3R  3 Hydroxyacyl CoANADP oxidoreductase
   3 Oxononanoyl CoA + H+ + NADPH ⇌ 3 Hydroxynonanoyl CoA + NADP+  (cytosol)
   Genes: AAFOLC_09690

52. 3 hydroxyacyl Coa dehydratase   3R  3 hydroxynonanoyl CoA
   3 Hydroxynonanoyl CoA ⇌ H2O + Nona 2 enoyl CoA  (cytosol)
   Genes: AAFOLC_09565 or AAFOLC_13640

53. R hydroxy acyl CoA thioesterase  C90
   3 Hydroxynonanoyl CoA + H2O → 3 hydroxynonanoic acid + CoA + H+  (cytosol)
   Genes: AAFOLC_00890

54. R  Hydroxyacyl CoANADP oxidoreductase
   3 Oxophenyldecanoyl CoA + H+ + NADPH ⇌ 3 Hydroxyphenyldecanoyl CoA + NADP+  (cytosol)
   Genes: AAFOLC_09690

55. 3 hydroxyacyl Coa dehydratase   3R  3 hydroxyphenyldecanoyl CoA
   3 Hydroxyphenyldecanoyl CoA ⇌ H2O + Phenyl deca 2 enoyl CoA  (cytosol)
   Genes: AAFOLC_13640

56. R hydroxy phenyl acyl CoA thioesterase  Phenyl C100
   3 Hydroxyphenyldecanoyl CoA + H2O → 3 Hydroxy 10 phenyldecanoic acid + CoA + H+  (cytosol)
   Genes: AAFOLC_00890

57. R  Hydroxyacyl CoANADP oxidoreductase
   3 Oxophenylbutanoyl CoA + H+ + NADPH ⇌ 3 Hydroxyphenylbutanoyl CoA + NADP+  (cytosol)
   Genes: AAFOLC_09690

58. 3 hydroxyacyl Coa dehydratase   3R  3 hydroxyphenylbutanoyl CoA
   3 Hydroxyphenylbutanoyl CoA ⇌ H2O + 4 Phenyl but 2 enoyl CoA  (cytosol)
   Genes: AAFOLC_13640

59. R hydroxy phenyl acyl CoA thioesterase  Phenyl C40
   3 Hydroxyphenylbutanoyl CoA + H2O → 3 Hydroxyphenylbutanoic acid + CoA + H+  (cytosol)
   Genes: AAFOLC_00890

60. R  Hydroxyacyl CoANADP oxidoreductase
   3 Oxophenylpentanoyl CoA + H+ + NADPH ⇌ 3 Hydroxyphenylpentanoyl CoA + NADP+  (cytosol)
   Genes: AAFOLC_09690

61. 3 hydroxyacyl Coa dehydratase   3R  3 hydroxyphenylpentanoyl CoA
   3 Hydroxyphenylpentanoyl CoA ⇌ H2O + Phenyl pent 2 enoyl CoA  (cytosol)
   Genes: AAFOLC_09565 or AAFOLC_13640

62. R hydroxy phenyl acyl CoA thioesterase  Phenyl C50
   3 Hydroxyphenylpentanoyl CoA + H2O → 3 Hydroxy 5 phenylpentanoic acic + CoA + H+  (cytosol)
   Genes: AAFOLC_00890

63. R 3 Hydroxyacid Acyl CoA Synthetase  Phenyl C50
   3 Hydroxy 5 phenylpentanoic acic + ATP + CoA → 3 Hydroxyphenylpentanoyl CoA + AMP + Diphosphate  (cytosol)

64. R  Hydroxyacyl CoANADP oxidoreductase
   3 Oxophenylhexanoyl CoA + H+ + NADPH ⇌ 3 Hydroxyphenylhexanoyl CoA + NADP+  (cytosol)
   Genes: AAFOLC_09690

65. 3 hydroxyacyl Coa dehydratase   3R  3 hydroxyphenylhexanoyl CoA
   3 Hydroxyphenylhexanoyl CoA ⇌ H2O + Phenyl hexa 2 enoyl CoA  (cytosol)
   Genes: AAFOLC_09565 or AAFOLC_13640

66. R hydroxy phenyl acyl CoA thioesterase  Phenyl C60
   3 Hydroxyphenylhexanoyl CoA + H2O → 3 Hydroxy 6 phenylhexanoic acid + CoA + H+  (cytosol)
   Genes: AAFOLC_00890

67. R 3 Hydroxyacid Acyl CoA Synthetase  Phenyl C60
   3 Hydroxy 6 phenylhexanoic acid + ATP + CoA → 3 Hydroxyphenylhexanoyl CoA + AMP + Diphosphate  (cytosol)

68. R  Hydroxyacyl CoANADP oxidoreductase
   3 Oxophenylheptanoyl CoA + H+ + NADPH ⇌ 3 Hydroxyphenylheptanoyl CoA + NADP+  (cytosol)
   Genes: AAFOLC_09690

69. 3 hydroxyacyl Coa dehydratase   3R  3 hydroxyphenylheptanoyl CoA
   3 Hydroxyphenylheptanoyl CoA ⇌ H2O + Phenyl hepta 2 enoyl CoA  (cytosol)
   Genes: AAFOLC_09565 or AAFOLC_13640

70. R hydroxy phenyl acyl CoA thioesterase  Phenyl C70
   3 Hydroxyphenylheptanoyl CoA + H2O → 3 Hydroxy 7 phenylheptanoic acid + CoA + H+  (cytosol)
   Genes: AAFOLC_00890

71. R  Hydroxyacyl CoANADP oxidoreductase
   3 Oxophenyloctanoyl CoA + H+ + NADPH ⇌ 3 Hydroxyphenyloctanoyl CoA + NADP+  (cytosol)
   Genes: AAFOLC_09690

72. 3 hydroxyacyl Coa dehydratase   3R  3 hydroxyphenyloctanoyl CoA
   3 Hydroxyphenyloctanoyl CoA ⇌ H2O + Phenyl octa 2 enoyl CoA  (cytosol)
   Genes: AAFOLC_09565 or AAFOLC_13640

73. R hydroxy phenyl acyl CoA thioesterase  Phenyl C80
   3 Hydroxyphenyloctanoyl CoA + H2O → 3 Hydroxy 8 phenyloctanoic acid + CoA + H+  (cytosol)
   Genes: AAFOLC_00890

74. R  Hydroxyacyl CoANADP oxidoreductase
   3 Oxophenylnonanoyl CoA + H+ + NADPH ⇌ 3 Hydroxyphenylnonanoyl CoA + NADP+  (cytosol)
   Genes: AAFOLC_09690

75. 3 hydroxyacyl Coa dehydratase   3R  3 hydroxyphenylnonanoyl CoA
   3 Hydroxyphenylnonanoyl CoA ⇌ H2O + Phenyl nona 2 enoyl CoA  (cytosol)
   Genes: AAFOLC_09565 or AAFOLC_13640

76. R hydroxy phenyl acyl CoA thioesterase  Phenyl C90
   3 Hydroxyphenylnonanoyl CoA + H2O → 3 Hydroxy 9 phenylnonanoic acid + CoA + H+  (cytosol)
   Genes: AAFOLC_00890

77. R  Hydroxyacyl CoANADP oxidoreductase
   3 Oxo 6 acetylthiohexanoyl CoA + H+ + NADPH ⇌ 3 Hydroxy 6 acetylthiohexanoyl CoA + NADP+  (cytosol)
   Genes: AAFOLC_09690

78. 3 hydroxyacyl Coa dehydratase   3R  3 hydroxy 6 acetylthiohexanoyl CoA
   3 Hydroxy 6 acetylthiohexanoyl CoA ⇌ 6 acetylthiohex 2 enoyl CoA + H2O  (cytosol)
   Genes: AAFOLC_09565 or AAFOLC_13640

79. R hydroxy acetylthio acyl CoA thioesterase  Acetylthio C60
   3 Hydroxy 6 acetylthiohexanoyl CoA + H2O → 3 Hydroxy 6acetylthiohexanoic acid + CoA + H+  (cytosol)
   Genes: AAFOLC_00890

80. R 3 Hydroxyacid Acyl CoA Synthetase  Acetylthio C60
   3 Hydroxy 6acetylthiohexanoic acid + ATP + CoA → 3 Hydroxy 6 acetylthiohexanoyl CoA + AMP + Diphosphate  (cytosol)

81. R 3 Hydroxyacid Acyl CoA Synthetase  C160
   3 Hydroxyhexadecanoic acid + ATP + CoA → 3 Hydroxyhexadecanoyl CoA + AMP + Diphosphate  (cytosol)

82. 3 hydroxyacyl Coa dehydratase   3R  3 hydroxyhexadecanoyl CoA
   3 Hydroxyhexadecanoyl CoA ⇌ H2O + Trans-Hexadec-2-enoyl-CoA  (cytosol)
   Genes: AAFOLC_13640

83. R hydroxy acyl CoA thioesterase  C160
   3 Hydroxyhexadecanoyl CoA + H2O → 3 Hydroxyhexadecanoic acid + CoA + H+  (cytosol)
   Genes: AAFOLC_00890

84. R 3 Hydroxyacid Acyl CoA Synthetase  Acetylthio C40
   3 Hydroxy 4 acetylthiobutanoic acid + ATP + CoA → 3 Hydroxy 4 acetylthiobutanyl CoA + AMP + Diphosphate  (cytosol)

85. 3 hydroxyacyl Coa dehydratase   3R  3 hydroxy 4 acetylthiobutanoyl CoA
   3 Hydroxy 4 acetylthiobutanyl CoA ⇌ 4 acetylthiobut 2 enoyl CoA + H2O  (cytosol)
   Genes: AAFOLC_13640

86. R hydroxy acetylthio acyl CoA thioesterase  Acetylthio C40
   3 Hydroxy 4 acetylthiobutanyl CoA + H2O → 3 Hydroxy 4 acetylthiobutanoic acid + CoA + H+  (cytosol)
   Genes: AAFOLC_00890